AGORA 1.03 Corynebacterium durum F0235: Ubiquinone and other terpenoid-quinone biosynthesis
Organism: Corynebacterium durum F0235
21 reactions and 10 genes.

reaction | equation | compartment | EC | gene rule | PMID
Hydroxybenzoate octaprenyltransferase | 4-hydroxybenzoate + all-trans-Octaprenyl diphosphate → 3-Octaprenyl-4-hydroxybenzoate + Diphosphate | cytosol | 2.5.1.39 | unknown gene | -
Octaprenyl-hydroxybenzoate decarboxylase | 3-Octaprenyl-4-hydroxybenzoate + H+ → 2-Octaprenylphenol + CO2 | cytosol | 4.1.1.98 | unknown gene | -
2-Octaprenylphenol hydroxylase (anaerobic) | 2-Octaprenylphenol + 2 ATP + 3 H2O + NAD+ → 2-Octaprenyl-6-hydroxyphenol + 2 ADP + 3 H+ + NADH + 2 phosphate | cytosol | - | - | -
2-octaprenyl-6-hydroxyphenol methylase | 2-Octaprenyl-6-hydroxyphenol + S-Adenosyl-L-methionine → 2-Octaprenyl-6-methoxyphenol + S-Adenosyl-L-homocysteine + H+ | cytosol | 2.1.1.222 | unknown gene | -
2-octaprenyl-6-methoxyphenol hydroxylase (anaerobic) | 2-Octaprenyl-6-methoxyphenol + 2 ATP + 3 H2O + NAD+ → 2-Octaprenyl-6-methoxy-1,4-benzoquinol + 2 ADP + 3 H+ + NADH + 2 phosphate | cytosol | - | - | -
2-Octaprenyl-6-methoxy-benzoquinol methylase | 2-Octaprenyl-6-methoxy-1,4-benzoquinol + S-Adenosyl-L-methionine → 2-Octaprenyl-3-methyl-6-methoxy- 1,4-benzoquinol + S-Adenosyl-L-homocysteine + H+ | cytosol | 2.1.1.201 | 1035195.3.peg.572 | -
2-Octaprenyl-3-methyl-6-methoxy-1,4-benzoquinol hydroxylase (anaerobic) | 2-Octaprenyl-3-methyl-6-methoxy- 1,4-benzoquinol + 2 ATP + 3 H2O + NAD+ → 2-Octaprenyl-3-methyl-5-hydroxy-6-methoxy-1,4-benzoquinol + 2 ADP + 3 H+ + NADH + 2 phosphate | cytosol | - | - | -
3-Dimethylubiquinonol 3-methyltransferase | 2-Octaprenyl-3-methyl-5-hydroxy-6-methoxy-1,4-benzoquinol + S-Adenosyl-L-methionine → S-Adenosyl-L-homocysteine + H+ + Ubiquinol-8 | cytosol | 2.1.1.64 | - | -
S-adenosylmethione:2-demthylmenaquinone methyltransferase (menaquinone 8) | 2-Demethylmenaquinone 8 + S-Adenosyl-L-methionine ⇌ S-Adenosyl-L-homocysteine + H+ + Menaquinone 8 | cytosol | - | g.29106.CDS.55 | -
2-heptaprenyl-1,4-naphthoquinone methyltransferase (EC 2.1.1.163) | S-Adenosyl-L-methionine + Demethylphylloquinone ⇌ S-Adenosyl-L-homocysteine + H+ + phylloquinone | cytosol | - | g.29106.CDS.55 or g.29106.CDS.55 | -
isochorismate synthase | chorismate ⇌ Isochorismate | cytosol | 5.4.4.2 | 1035195.3.peg.354 | -
2-succinyl-5-enolpyruvyl-6-hydroxy-3-cyclohexene-1-carboxylic-acid synthase | 2-Oxoglutarate + H+ + Isochorismate → 2-Succinyl-5-enolpyruvyl-6-hydroxy-3-cyclohexene-1-carboxylate + CO2 | cytosol | - | 1035195.3.peg.569 | -
2-succinyl-6-hydroxy-2,4-cyclohexadiene-1-carboxylate synthase | 2-Succinyl-5-enolpyruvyl-6-hydroxy-3-cyclohexene-1-carboxylate → 2-Succinyl-6-hydroxy-2,4-cyclohexadiene-1-carboxylate + pyruvate | cytosol | 4.2.99.20 | unknown gene | -
O-succinylbenzoate-CoA synthase | 2-Succinyl-6-hydroxy-2,4-cyclohexadiene-1-carboxylate → H2O + o-Succinylbenzoate | cytosol | 4.2.1.113 | 1035195.3.peg.566 | -
o-succinylbenzoate-CoA ligase | ATP + CoA + o-Succinylbenzoate → AMP + Diphosphate + O-Succinylbenzoyl-CoA | cytosol | 6.2.1.26 | 1035195.3.peg.558 | -
1,4-dihydroxy-2-naphthoyl-CoA synthase | H+ + O-Succinylbenzoyl-CoA → 1,4-Dihydroxy-2-naphthoyl-CoA + H2O | cytosol | - | 1035195.3.peg.565 | -
naphthoate synthase | O-Succinylbenzoyl-CoA → CoA + 1,4-Dihydroxy-2-naphthoate | cytosol | 4.1.3.36 | g.29106.CDS.124 | -
1,4-dihydroxy-2-naphthoate octaprenyltransferase (EC 2.5.1.74) | 1,4-Dihydroxy-2-naphthoate + Phytyl diphosphate ⇌ CO2 + Demethylphylloquinone + H+ + Diphosphate | cytosol | - | g.29106.CDS.196 | -
1,4-dihydroxy-2-naphthoate octaprenyltransferase | 1,4-Dihydroxy-2-naphthoate + all-trans-Octaprenyl diphosphate → 2-Demethylmenaquinone 8 + CO2 + H+ + Diphosphate | cytosol | - | 1035195.3.peg.556 | -
1,4-dihydroxy-2-naphthoate octaprenyltransferase | 1,4-Dihydroxy-2-naphthoate + H+ + all-trans-Octaprenyl diphosphate → 2-Demethylmenaquinol 8 + CO2 + Diphosphate | cytosol | 2.5.1.74 | g.29106.CDS.196 | -
S-adenosylmethione:2-demthylmenaquinole methyltransferase (menaquinone 8) | 2-Demethylmenaquinol 8 + S-Adenosyl-L-methionine → S-Adenosyl-L-homocysteine + H+ + Menaquinol 8 | cytosol | 2.1.1.163 | 1035195.3.peg.572 | -

Genes: 1035195.3.peg.572, g.29106.CDS.55, g.29106.CDS.196, 1035195.3.peg.556, 1035195.3.peg.565, 1035195.3.peg.354, g.29106.CDS.124, 1035195.3.peg.569, 1035195.3.peg.558, 1035195.3.peg.566